One subsystem of Lactobacillus rhamnosus strain Lrh13 (Tjmoutinho/Lactobacillus), a genome-scale metabolic model of Lacticaseibacillus rhamnosus: 3 reactions and 2 genes.
The model file names no subsystems; reactions are grouped by the subsystem or pathway that their identifiers have in BiGG, VMH, KEGG or MetaCyc, so a group may be only a fragment of its pathway.

1. 4-hydroxy-5-phenyltetrahydro-1,3-oxazin-2-one:NAD+ oxidoreductase, EC 1.1.1.1
   NAD + 4-Hydroxy-5-phenyltetrahydro-1,3-oxazin-2-one ⇌ NADH + H+ + 5-Phenyl-1,3-oxazinane-2,4-dione  (cytosol)
   Genes: 47715_._168_._peg_._1203 or 47715_._168_._peg_._1496

2. alcophosphamide:NAD+ oxidoreductase, EC 1.1.1.1
   NADH + H+ + Aldophosphamide ⇌ NAD + Alcophosphamide  (cytosol)
   Genes: 47715_._168_._peg_._1203 or 47715_._168_._peg_._1496

3. 2-phenyl-1,3-propanediol monocarbamate:NAD+ oxidoreductase, EC 1.1.1.1
   NAD + 2-Phenyl-1,3-propanediol monocarbamate ⇌ NADH + H+ + 3-Carbamoyl-2-phenylpropionaldehyde  (cytosol)
   Genes: 47715_._168_._peg_._1203 or 47715_._168_._peg_._1496

Subsystem: Drug metabolism - cytochrome P450